Lysine degradation - Achromobacter sp. JD417
KEGG pathway achj00310
Organism: Achromobacter sp. JD417 (Prokaryotes > Bacteria > Betaproteobacteria > Achromobacter)
The steps and any description are KEGG's general ones. This genome's genes are matched to them by orthology.
Only part of this genome's gene assignments is listed here.
Class: Metabolism > Amino acid metabolism

[Reactions]
- 5-Aminopentanoate <=> 5-Oxopentanoate. 5-Aminopentanoate + 2-Oxoglutarate <=> 5-Oxopentanoate + L-Glutamate (R02274, EC 2.6.1.48). Catalysed by 4-aminobutyrate aminotransferase / (S)-3-amino-2-methylpropionate transaminase / 5-aminovalerate transaminase: gabT (LN047_23970).
- Glutarate => Glutaryl-CoA. Glutarate + Succinyl-CoA <=> Glutaryl-CoA + Succinate (R13035, EC 2.8.3.-). Catalysed by glutaryl-CoA transferase: LN047_04545.
- L-2-Aminoadipate 6-semialdehyde <=> L-2-Aminoadipate (R13037). Catalysed by L-aminoadipate-semialdehyde dehydrogenase: LN047_19300.
- [Dihydrolipoyllysine-residue succinyltransferase] S-glutaryldihydrolipoyllysine => Glutaryl-CoA. Glutaryl-CoA + Enzyme N6-(dihydrolipoyl)lysine <=> CoA + [Dihydrolipoyllysine-residue succinyltransferase] S-glutaryldihydrolipoyllysine (R02571, EC 2.3.1.61). Catalysed by 2-oxoglutarate dehydrogenase E2 component (dihydrolipoamide succinyltransferase): odhB (LN047_06990).
